Path2Models BMID000000141391: Nitrogen metabolism
Organism: Rhodobacter capsulatus (strain ATCC BAA-309 / NBRC 16581 / SB1003)
10 reactions and 41 genes.
The model assigns no subsystems; reactions are grouped by the KEGG pathway of their KEGG reaction, so a group may be only a fragment of its pathway. Arrows are two-way because the pipeline did not curate directions.

1. L-Glutamate:ammonia ligase (ADP-forming), EC 6.3.1.2
   H(+) + L-glutamine zwitterion + ADP + phosphate <-> NH4(+) + ATP + L-glutamate  (intracellular)
   Genes: RCAP_RS01930 or RCAP_RS06805 or glnA or RCAP_RS13755 or RCAP_RS13765 or MetaCyc_GJIY_389_MONOMER or MetaCyc_GJIY_1395_MONOMER or MetaCyc_GJIY_1699_MONOMER or MetaCyc_GJIY_2815_MONOMER or MetaCyc_GJIY_2818_MONOMER

2. L-Glutamate:NADP+ oxidoreductase (transaminating), EC 1.4.1.13
   H(+) + 2-oxoglutarate + L-glutamine zwitterion + NADPH <-> NADP(+) + 2 L-glutamate  (intracellular)
   Genes: gltB or RCAP_RS00850 or RCAP_RS12530 or RCAP_RS07285 or RCAP_RS13260 or MetaCyc_GJIY_169_MONOMER or MetaCyc_GJIY_171_MONOMER

3. L-glutamate:NAD+ oxidoreductase (transaminating), EC 1.4.1.14
   H(+) + NADH(2-) + 2-oxoglutarate + L-glutamine zwitterion <-> NAD(+) + 2 L-glutamate  (intracellular)
   Genes: gltB or RCAP_RS00850 or RCAP_RS12530 or RCAP_RS07285 or RCAP_RS13260

4. L-glutamate:NAD+ oxidoreductase (deaminating), EC 1.4.1.2, 1.4.1.3, 1.4.1.4
   H2O + NAD(+) + L-glutamate <-> H(+) + NADH(2-) + NH4(+) + 2-oxoglutarate  (intracellular)
   Genes: gltB or RCAP_RS00850 or RCAP_RS07285 or RCAP_RS12530 or RCAP_RS13260

5. L-Glutamate:NADP+ oxidoreductase (deaminating), EC 1.4.1.13, 1.4.1.2, 1.4.1.3, 1.4.1.4
   H2O + NADP(+) + L-glutamate <-> H(+) + NH4(+) + 2-oxoglutarate + NADPH  (intracellular)
   Genes: gltB or RCAP_RS00850 or RCAP_RS07285 or RCAP_RS12530 or RCAP_RS13260 or MetaCyc_GJIY_169_MONOMER or MetaCyc_GJIY_171_MONOMER

6. reduced ferredoxin:dinitrogen oxidoreductase (ATP-hydrolysing), EC 1.18.6.1
   8 H(+) + 8 reduced ferredoxin + 16 H2O + 16 ATP + dinitrogen <-> 2 NH4(+) + 8 oxidized ferredoxin + 16 ADP + 16 phosphate + H2  (intracellular)
   Genes: nifK or nifD or nifH or nifH or anfD or anfG or anfK or RCAP_RS11050 or RCAP_RS11060 or nifW or RCAP_RS07040 or MetaCyc_GJIY_2262_MONOMER or MetaCyc_GJIY_2263_MONOMER or MetaCyc_GJIY_581_MONOMER or MetaCyc_GJIY_582_MONOMER or MetaCyc_GJIY_583_MONOMER or MetaCyc_GJIY_596_MONOMER or MetaCyc_GJIY_597_MONOMER or MetaCyc_GJIY_598_MONOMER or MetaCyc_GJIY_599_MONOMER or MetaCyc_GJIY_2264_MONOMER

7. Reduced flavodoxin:dinitrogen oxidoreductase (ATP-hydrolysing), EC 1.19.6.1
   H2O + ATP + 6 a reduced flavodoxin + dinitrogen <-> 2 NH4(+) + 6 an oxidized flavodoxin + ADP + phosphate  (intracellular)
   Genes: RCAP_RS07040 or nifK or nifD or nifH or nifH or anfD or anfG or anfK or RCAP_RS11050 or RCAP_RS11060 or nifW

8. nitrogen:ferricytochrome-c oxidoreductase (N2O-forming), EC 1.7.2.4
   H2O + 2 ferricytochrome c + dinitrogen <-> 2 H(+) + 2 ferrocytochrome c + dinitrogen oxide  (intracellular)
   Genes: nosZ

9. carbonate hydro-lyase (carbon-dioxide-forming), EC 1.6.5.4, 4.2.1.1
   H(+) + bicarbonate <-> CO(2) + H2O  (intracellular)
   Genes: RCAP_RS13410 or MetaCyc_GJIY_2743_MONOMER

10. nitrite:acceptor oxidoreductase, EC 1.7.99.4
   nitrite + H2O + an oxidized electron acceptor <-> nitrate + AH2  (intracellular)
   Genes: MetaCyc_GJIY_3075_MONOMER